Oxford Tomato Core Model (ljs1002/Shameer-et-al-Predicting-metabolism-during-growth-by-osmotic-cell-expansion): superpathway of glyoxylate cycle
Organism: an organism or community that the file does not name
9 reactions.

1. FUMHYDR-RXN:Fumarate hydratase (FUMHYDR_RXN_c), EC 4.2.1.2
   H2O + Fumarate ⇌ L-Malate  (cytoplasm)

2. MALATE-DEH-RXN:Malate dehydrogenase (MALATE_DEH_RXN_c), EC 1.1.1.37
   L-Malate + NAD ⇌ NADH + OXALACETIC_ACID + H+  (cytoplasm)

3. PEPCARBOXYKIN-RXN:Phosphoenolpyruvate carboxykinase (ATP) (PEPCARBOXYKIN_RXN_c), EC 4.1.1.49
   0.65 ATP + 0.35 aATP + OXALACETIC_ACID + 0.15 H+ → PHOSPHO-ENOL-PYRUVATE + 0.5 ADP + CARBON-DIOXIDE + 0.5 aADP  (cytoplasm)

4. SUCCINATE-DEHYDROGENASE-UBIQUINONE-RXN:Succinate dehydrogenase (ubiquinone) (SUCCINATE_DEHYDROGENASE_UBIQUINONE_RXN_mi), EC 1.3.5.1
   UBIQUINONE [mitochondrion innermembrane interacting with cristal space] + Succinate [mitochondrion] → Fumarate [mitochondrion] + UBIQUINOL [mitochondrion innermembrane interacting with cristal space]

5. FUMHYDR-RXN:Fumarate hydratase (FUMHYDR_RXN_m), EC 4.2.1.2
   H2O + Fumarate ⇌ L-Malate  (mitochondrion)

6. MALATE-DEH-RXN:Malate dehydrogenase (MALATE_DEH_RXN_m), EC 1.1.1.37
   L-Malate + NAD ⇌ NADH + OXALACETIC_ACID + H+  (mitochondrion)

7. MALATE-DEH-RXN:Malate dehydrogenase (MALATE_DEH_RXN_p), EC 1.1.1.37
   L-Malate + NAD ⇌ H+ + OXALACETIC_ACID + NADH  (plastid)

8. MALATE-DEH-RXN:Malate dehydrogenase (MALATE_DEH_RXN_x), EC 1.1.1.37
   L-Malate + NAD ⇌ H+ + NADH + OXALACETIC_ACID  (peroxisome)

9. SUCCINATE-DEHYDROGENASE-UBIQUINONE-RXN:Succinate dehydrogenase (ubiquinone) (SUCCINATE_DEHYDROGENASE_UBIQUINONE_RXN_mc), EC 1.3.5.1
   Succinate [mitochondrion] + UBIQUINONE [mitochondrion innermembrane interacting with inter membrane space] → UBIQUINOL [mitochondrion innermembrane interacting with inter membrane space] + Fumarate [mitochondrion]